reductive TCA cycle I in an organism or community that the file does not name
Subsystem of akk_GCF_026072915.1 (Zhangjyfree/fast-mic-manuscript), a genome-scale metabolic model of an organism or community that the file does not name. It holds 27 reactions and 7 genes.

- NAD + L-Malate <=> H+ + NADH + Oxaloacetate in the cytosol. (S)-malate:NAD+ oxidoreductase (EC 1.1.1.37), encoded by NZ_AP025943_1_343. KEGG R00342; MetaNetX MNXR101439.
- L-Malate <=> H2O + Fumarate in the cytosol. (S)-malate hydro-lyase (fumarate-forming) (EC 4.2.1.2), encoded by NZ_AP025943_1_2157. KEGG R01082; MetaNetX MNXR99705.
- Fumarate + Menaquinol 8 => Succinate + Menaquinone 8 in the cytosol. fumarate reductase (EC 1.3.5.1), encoded by NZ_AP025943_1_1254.
- ATP + CoA + Succinate <=> Phosphate + ADP + Succinyl-CoA in the cytosol. Succinate:CoA ligase (ADP-forming) (EC 6.2.1.5), encoded by NZ_AP025943_1_2132 and NZ_AP025943_1_2133. KEGG R00405; MetaNetX MNXR104635.
- H+ + CO2 + Succinyl-CoA + 2 Reducedferredoxin <=> CoA + 2-Oxoglutarate + 2 Oxidizedferredoxin in the cytosol. 2-oxoglutarate synthase (EC 1.2.7.3), no gene assigned.
- H+ + CO2 + Acetyl-CoA + 2 Reducedferredoxin <=> Pyruvate + CoA + 2 Oxidizedferredoxin in the cytosol. pyruvate ferredoxin oxidoreductase (EC 1.2.7.1), no gene assigned.
- Succinate + Ubiquinone-8 => Fumarate + Ubiquinol-8 in the cytosol. fumarate reductase complex (i.e. FRD, involved in anaerobic respiration, repressed in aerobic respiration) (EC 1.3.5.1), encoded by NZ_AP025943_1_1254.
- Fumarate + 2-Demethylmenaquinol 8 => Succinate + 2-Demethylmenaquinone 8 in the cytosol. fumarate reductase (EC 1.3.5.1), encoded by NZ_AP025943_1_1254.
- Succinate + Ubiquinone-6 => Fumarate + Ubiquinol-6 in the cytosol. Succinic dehydrogenase (EC 1.3.5.1), encoded by NZ_AP025943_1_1254.
- Fumarate + Menaquinol6 => Succinate + Menaquinone6 in the cytosol. fumarate reductase (EC 1.3.5.1), encoded by NZ_AP025943_1_1254.
- Fumarate [cytosol] + mql7 [extracellular space] <=> Succinate [cytosol] + Menaquinone 7 [extracellular space]. succinate dehydrogenase (menaquinol 7:0 proton) (EC 1.3.5.1), encoded by NZ_AP025943_1_1254.
- Fumarate [cytosol] + methymenaquinol 7 [extracellular space] => Succinate [cytosol] + methylmenaquinone 7 [extracellular space]. succinate dehydrogenase (methylmenaquinol 7: 0proton) (EC 1.3.5.1), encoded by NZ_AP025943_1_1254.
- Citrate <=> Isocitrate in the cytosol. citrate hydroxymutase (EC 4.2.1.3), encoded by NZ_AP025943_1_898. KEGG R01324; MetaNetX MNXR95384.
- NADP + Isocitrate => CO2 + NADPH + 2-Oxoglutarate in the cytosol. Isocitrate:NADP+ oxidoreductase (decarboxylating) (EC 1.1.1.42), encoded by NZ_AP025943_1_2255. KEGG R00267; MetaNetX MNXR100781.
- NADP + Isocitrate <=> H+ + NADPH + Oxalosuccinate in the cytosol. Isocitrate:NADP+ oxidoreductase (decarboxylating) (EC 1.1.1.42), encoded by NZ_AP025943_1_2255. KEGG R01899; MetaNetX MNXR105340.
- H+ + Oxalosuccinate => CO2 + 2-Oxoglutarate in the cytosol. oxalosuccinate carboxy-lyase (2-oxoglutarate-forming) (EC 1.1.1.42), encoded by NZ_AP025943_1_2255. KEGG R00268; MetaNetX MNXR105305.
- NADP + D-threo-Isocitric acid <=> H+ + NADPH + Oxalosuccinate in the cytosol. Isocitrate:NADP+ oxidoreductase (EC 1.1.1.42), encoded by NZ_AP025943_1_2255.
- NADP + D-erythro-Isocitric acid <=> H+ + NADPH + Oxalosuccinate in the cytosol. Isocitrate:NADP+ oxidoreductase (EC 1.1.1.42), encoded by NZ_AP025943_1_2255.
- Isocitrate <=> H2O + cis-Aconitate in the cytosol. isocitrate hydro-lyase (cis-aconitate-forming) (EC 4.2.1.3), encoded by NZ_AP025943_1_898. KEGG R01900; MetaNetX MNXR95387.
- Citrate <=> H2O + cis-Aconitate in the cytosol. citrate hydro-lyase (cis-aconitate-forming) (EC 4.2.1.3), encoded by NZ_AP025943_1_898. KEGG R01325; MetaNetX MNXR95386.
- D-threo-Isocitric acid <=> H2O + cis-Aconitate in the cytosol. isocitrate hydro-lyase (cis-aconitate-forming) (EC 4.2.1.3), encoded by NZ_AP025943_1_898.
- D-erythro-Isocitric acid <=> H2O + cis-Aconitate in the cytosol. isocitrate hydro-lyase (cis-aconitate-forming) (EC 4.2.1.3), encoded by NZ_AP025943_1_898.
- H+ + ATP + CoA + Itaconate <=> Phosphate + ADP + Itaconyl-CoA in the cytosol. Itaconate:CoA ligase (ADP-forming) (EC 6.2.1.5), encoded by NZ_AP025943_1_2132 and NZ_AP025943_1_2133. KEGG R02404; MetaNetX MNXR100884.
- Citrate <=> D-threo-Isocitric acid in the cytosol. citrate hydroxymutase (EC 4.2.1.3), encoded by NZ_AP025943_1_898.
- NADP + D-threo-Isocitric acid => CO2 + NADPH + 2-Oxoglutarate in the cytosol. Isocitrate:NADP+ oxidoreductase (decarboxylating) (EC 1.1.1.42), encoded by NZ_AP025943_1_2255.
- Citrate <=> D-erythro-Isocitric acid in the cytosol. citrate hydroxymutase (EC 4.2.1.3), encoded by NZ_AP025943_1_898.
- NADP + D-erythro-Isocitric acid => CO2 + NADPH + 2-Oxoglutarate in the cytosol. Isocitrate:NADP+ oxidoreductase (decarboxylating) (EC 1.1.1.42), encoded by NZ_AP025943_1_2255.